Cardiolipin Biosynthesis CL(14:1(9Z)/14:1(11Z)/18:1(9Z)/24:1(11Z)) (SMP0009639, PW010497)

Organism: Saccharomyces cerevisiae
Category: Metabolite Pathway / Metabolic

Description:
The biosynthesis of cardiolipin (CL) begins in the endoplasmic reticulum. Glycerone phosphate interacts with an NADPH resulting in the release of NADP and glycerol 3-phosphate. Glycerol 3-phosphate reacts with glycerol-3-phosphate O-acyltransferase resulting in the release of 1-acyl-sn-glycerol 3-phosphate (lysophosphatidic acid or LysoPA). The resulting compound reacts with an acyl-CoA via lysophosphatidate acyltransferase, resulting in the release of a phosphatidic acid (PA or 1,2-diacyl-sn-glycerol 3-phosphate). Phosphatidic acid is transported to the mitochondrial outer membrane. Once in, it gets transported into the mitochondrial inner membrane. The phosphatidic acid reacts with cytidine triphosphate through a phosphatidate cytidyltransferase resulting in the release of a CDP-diacylglycerol (CDP-DG). The resulting compound reacts with a glycerol 3-phosphate through a CDP-diacylglycerol-glycerol-3-phosphate 3-phosphatidyltransferase resulting in the release of cytidine monophosphate and phosphatidylglycerophosphate (PGP). PGP reacts with phosphatidylglycerophosphatase GEP4 resulting in the release of phosphatidylglycerol (PG). PG reacts with a CDP-DG through a cardiolipin synthase resulting in the release of CL and cytidine monophosphate. Cardiolipin remodelling begins with the removal of an acyl chain to form 1-monolysocardiolipin (1-MLCL) via the lipase Cld1p. This is followed by the enzyme Taz1p transferring an acyl chain from a phospholipid (e.g. phosphatidylcholine) to reform cardiolipin.

Reactions and transport:
1. Hydrogen Ion + Glycerone phosphate + NADPH => NADP + Glycerol 3-phosphate
2. (2E)-Hexadecenoyl-CoA + Glycerol 3-phosphate => Coenzyme A + 1-palmitoylglycerol 3-phosphate; catalysed by Glycerol-3-phosphate O-acyltransferase (GPT2, SCT1)
3. Palmityl-CoA + 1-palmitoylglycerol 3-phosphate => Coenzyme A + PA(14:1(9Z)/14:1(11Z)); catalysed by oleoyl-CoA: lysophosphatidate acyltransferase (LOA1, ALE1, TGL4, SLC1, TGL5)
4. Transport: PA(14:1(9Z)/14:1(11Z)) [Endoplasmic Reticulum] => PA(14:1(9Z)/14:1(11Z)) [Mitochondrial Outer Membrane]; transporter: ERMES COMPLEX (MMM1, MDM12, MDM10, MDM34)
5. Transport: PA(14:1(9Z)/14:1(11Z)) [Mitochondrial Outer Membrane] => PA(14:1(9Z)/14:1(11Z)) [Inner Membrane]; transporter: Ups1/Mdm35p heterodimer (UPS1, MDM35)
6. Cytidine triphosphate + Hydrogen Ion + PA(14:1(9Z)/14:1(11Z)) => CDP-DG(14:1(9Z)/14:1(11Z)) + Pyrophosphate; catalysed by Phosphatidate cytidylyltransferase (CDS1, TAM41); EC 2.7.7.41
7. CDP-DG(14:1(9Z)/14:1(11Z)) + Glycerol 3-phosphate => Cytidine monophosphate + PGP(16:0/16:0) + Hydrogen Ion; catalysed by CDP-diacylglycerol--glycerol-3-phosphate 3-phosphatidyltransferase (PGS1); EC 2.7.8.5
8. Water + PGP(16:0/16:0) => PG(16:0/16:0) + Phosphate; catalysed by Phosphatidylglycerophosphatase GEP4, mitochondrial (GEP4); EC 3.1.3.27
9. PG(16:0/16:0) + CDP-DG(18:1(9Z)/24:1(11Z)) => Cytidine monophosphate + CL(14:1(9Z)/14:1(11Z)/18:1(9Z)/24:1(11Z)) + Hydrogen Ion; catalysed by Cardiolipin synthase (CMP-forming) (CRD1); EC 2.7.8.41
10. CL(14:1(9Z)/14:1(11Z)/18:1(9Z)/24:1(11Z)) => CL(14:1(9Z)/14:1(11Z)/18:1(9Z)/24:1(11Z)) (the change is not specified)
11. CL(14:1(9Z)/14:1(11Z)/18:1(9Z)/24:1(11Z)) => 1-MLCL(0:0/16:0/16:0/16:0); catalysed by lipase Cldp1 (CENPK1137D_3078)
12. 1-MLCL(0:0/16:0/16:0/16:0) => 2-MLCL(16:0/16:0/16:0/0:0)
13. 2-MLCL(16:0/16:0/16:0/0:0) => 2-MLCL(16:0/16:0/16:0/0:0) (the change is not specified)
14. 2-MLCL(16:0/16:0/16:0/0:0) => CL(14:1(9Z)/14:1(11Z)/18:1(9Z)/24:1(11Z)); catalysed by transacylase Taz1p (CENPK1137D_1833)

Proteins:
Glycerol-3-phosphate O-acyltransferase 2 (GPT2, P36148); Glycerol-3-phosphate O-acyltransferase 1 (SCT1, P32784); acyl-CoA:lyso-phospholipid acyltransferase (ALE1, Q08548); Probable 1-acyl-sn-glycerol-3-phosphate acyltransferase (SLC1, P33333); Lipase 4 (TGL4, P36165); Lysophosphatidic acid:oleoyl-CoA acyltransferase 1 (LOA1, Q06508); Lipase 5 (TGL5, Q12043); CDP-diacylglycerol--glycerol-3-phosphate 3-phosphatidyltransferase (PGS1, P25578); Phosphatidate cytidylyltransferase, mitochondrial (TAM41, P53230); Phosphatidylglycerophosphatase GEP4, mitochondrial (GEP4, P38812); Protein UPS1, mitochondrial (UPS1, Q05776); Mitochondrial distribution and morphology protein 34 (MDM34, P53083); Phosphatidate cytidylyltransferase (CDS1, P38221); Mitochondrial distribution and morphology protein 35 (MDM35, O60200); Maintenance of mitochondrial morphology protein 1 (MMM1, P41800); Mitochondrial distribution and morphology protein 10 (MDM10, P18409); Mitochondrial distribution and morphology protein 12 (MDM12, Q92328); Cardiolipin synthase (CMP-forming) (CRD1, Q07560); lipase Cldp1 (CENPK1137D_3078, N1P9W4); transacylase Taz1p (CENPK1137D_1833, N1NWI7)

Metabolites:
(2E)-Hexadecenoyl-CoA; 1-MLCL(0:0/16:0/16:0/16:0); 1-palmitoylglycerol 3-phosphate; 2-MLCL(16:0/16:0/16:0/0:0); CDP-DG(14:1(9Z)/14:1(11Z)); CDP-DG(18:1(9Z)/24:1(11Z)); CL(14:1(9Z)/14:1(11Z)/18:1(9Z)/24:1(11Z)); Coenzyme A; Cytidine monophosphate; Cytidine triphosphate; Glycerol 3-phosphate; Glycerone phosphate; Hydrogen Ion; NADP; NADPH; PA(14:1(9Z)/14:1(11Z)); PG(16:0/16:0); PGP(16:0/16:0); Palmityl-CoA; Phosphate; Pyrophosphate; Water

References:
PMID 8196651, PMID 7961476, PMID 15210723, PMID 7476212, PMID 8789261, PMID 9169874, PMID 11544256, PMID 8196765, PMID 24374639, PMID 7608137, PMID 1332308, PMID 8972579, PMID 8203164